C5-Branched dibasic acid metabolism in Cyanobacterium aponinum (strain PCC 10605)
Subsystem of Path2Models BMID000000142832, a genome-scale metabolic model of Cyanobacterium aponinum (strain PCC 10605). It holds 5 reactions and 8 genes.
The model assigns no subsystems; reactions are grouped by the KEGG pathway of their KEGG reaction, so a group may be only a fragment of its pathway. Arrows are two-way because the pipeline did not curate directions.

reaction | equation | compartment | EC | gene rule | PMID
R03898 | H2O + citraconate(2-) <=> D-erythro-3-methylmalate(2-) | intracellular | 4.2.1.35 | Cyan10605_2263 or Cyan10605_2935 | -
(2R,3S)-3-methylmalate:NAD+ oxidoreductase | NADH(2-) + CO(2) + 2-oxobutanoate <=> D-erythro-3-methylmalate(2-) + NAD(+) | intracellular | 1.1.1.85, 1.1.1.n5 | Cyan10605_2610 | -
(R)-2-Methylmalate hydro-lyase | H2O + citraconate(2-) <=> D-citramalate(2-) | intracellular | 4.2.1.35 | Cyan10605_2263 or Cyan10605_2935 | -
pyruvate:pyruvate acetaldehydetransferase (decarboxylating) | H(+) + 2 pyruvate <=> CO(2) + 2-acetyllactate | intracellular | 2.2.1.6, 4.1.3.18 | Cyan10605_0112 or Cyan10605_1289 or Cyan10605_2767 | -
Itaconate:CoA ligase (ADP-forming) | CoA + itaconate(2-) + ATP <=> itaconyl-CoA(5-) + ADP + phosphate | intracellular | 6.2.1.5 | Cyan10605_0749 or Cyan10605_1126 | -

Genes: Cyan10605_2263, Cyan10605_2935, Cyan10605_2610, Cyan10605_0112, Cyan10605_1289, Cyan10605_2767, Cyan10605_0749, Cyan10605_1126